Pseudomonas_SEED_model (SystemsBioinformatics/pub-data): Glutathione metabolism
Organism: Pseudomonas putida KT2440
8 reactions and 14 genes.
The model file names no subsystems; reactions are grouped by the subsystem or pathway that their identifiers have in BiGG, VMH, KEGG or MetaCyc, so a group may be only a fragment of its pathway.

reaction | equation | compartment | EC | gene rule | PMID
5 oxo L proline amidohydrolase ATP hydrolysing | ATP + 2 H2O + 5-Oxoproline => H+ + ADP + Phosphate + L-Glutamate | cytosol_0 | 3.5.2.9 | PP_2196 | -
L glutamate L cysteine gamma ligase ADP forming | ATP + L-Glutamate + L-Cysteine => H+ + gamma-Glutamylcysteine + ADP + Phosphate | cytosol_0 | 6.3.2.2 | PP_0243 | -
gamma L glutamyl L cysteine glycine ligase ADP forming | ATP + Glycine + gamma-Glutamylcysteine => H+ + ADP + Phosphate + GSH | cytosol_0 | 6.3.2.3 | PP_4993 | -
glutathione hydrogen peroxide oxidoreductase | 2 GSH + H2O2 => 2 H2O + Oxidized glutathione | cytosol_0 | 1.11.1.9 | (PP_1686 or PP_0777 or PP_1874) or (PP_0777 or PP_1686 or PP_1874) | -
glutathione NADP plus oxidoreductase | 2 GSH + NADP <=> H+ + NADPH + Oxidized glutathione | cytosol_0 | 1.6.4.2, 1.8.1.7 | PP_3819 | -
Thiosulfate thiol sulfurtransferase | 2 GSH + H2S2O3 <=> H+ + Sulfite + H2S + Oxidized glutathione | cytosol_0 | 2.8.1.3 | PP_4350 or PP_2435 | -
glutathione gamma glutamylaminopeptidase | GSH + H2O <=> L-Glutamate + Cys-Gly | cytosol_0 | 2.3.2.2, 3.4.19.13 | PP_4659 or PP_3535 | -
L cysteinylglycine dipeptidase | H2O + Cys-Gly <=> Glycine + L-Cysteine | cytosol_0 | 3.4.11.1, 3.4.11.2, 3.4.11.23 | PP_1590 or PP_0980 or PP_2017 | -